Polycyclic aromatic hydrocarbon degradation in Salmonella enterica subsp. enterica serovar Typhimurium str. T000240
Subsystem of Path2Models BMID000000141853, a genome-scale metabolic model of Salmonella enterica subsp. enterica serovar Typhimurium str. T000240. It holds 1 reaction and 1 gene.
The model assigns no subsystems; reactions are grouped by the KEGG pathway of their KEGG reaction, so a group may be only a fragment of its pathway. Arrows are two-way because the pipeline did not curate directions.

1. salicylate,NADH:oxygen oxidoreductase (1-hydroxylating, decarboxylating), EC 1.14.13.1
   2 H(+) + NADH(2-) + salicylate + dioxygen ⇌ CO(2) + catechol + H2O + NAD(+)  (intracellular)
   Genes: MetaCyc_GH9O_839_MONOMER